AGORA2 Staphylococcus aureus subsp aureus A017934 97: Thiamine metabolism
Organism: Staphylococcus aureus subsp aureus A017934 97
12 reactions and 9 genes.

reaction | equation | compartment | EC | gene rule | PMID
AHMMPS: 4-amino-5-hydroxymethyl-2-methylpyrimidine synthetase | 5-amino-1-(5-phospho-D-ribosyl)imidazole + H2O -> 4-Amino-5-hydroxymethyl-2-methylpyrimidine + glycolaldehyde + 0.5 O2 + phosphate | cytosol | - | - | -
HMPK1: hydroxymethylpyrimidine kinase (ATP) | 4-Amino-5-hydroxymethyl-2-methylpyrimidine + ATP -> 4-Amino-2-methyl-5-phosphomethylpyrimidine + ADP + H+ | cytosol | 2.7.1.49 | SHAG_RS13600 | -
PMPK: phosphomethylpyrimidine kinase | 4-Amino-2-methyl-5-phosphomethylpyrimidine + ATP -> 2-Methyl-4-amino-5-hydroxymethylpyrimidine diphosphate + ADP | cytosol | 2.7.4.7 | 585147.3.1643_18.peg | -
TMPPP: thiamine-phosphate diphosphorylase | 2-Methyl-4-amino-5-hydroxymethylpyrimidine diphosphate + 4-Methyl-5-(2-phosphoethyl)-thiazole + H+ -> Diphosphate + Thiamin monophosphate | cytosol | 2.5.1.3 | SHAG_RS13590 | -
THMP: Thiamin Phosphatase | H2O + Thiamin monophosphate -> phosphate + Thiamin | cytosol | 3.1.3.1, 3.1.3.100, 3.1.3.2 | - | -
TMDPK: Thiamin Pyrophosphokinase (Ec 2.7.6.2) | ATP + Thiamin -> AMP + H+ + Thiamine diphosphate | cytosol | 2.7.6.2 | SHAG_RS09010 | -
TMN: thiaminase | H2O + Thiamin -> 4-Amino-5-hydroxymethyl-2-methylpyrimidine + 4-Methyl-5-(2-hydroxyethyl)-thiazole + H+ | cytosol | 3.5.99.2 | SHAG_RS13605 | -
HETZK: hydroxyethylthiazole kinase | 4-Methyl-5-(2-hydroxyethyl)-thiazole + ATP -> 4-Methyl-5-(2-phosphoethyl)-thiazole + ADP + H+ | cytosol | 2.7.1.50 | SHAG_RS13595 | -
TMPPP_1: Thiamine-phosphate diphosphorylase | 2-Methyl-4-amino-5-hydroxymethylpyrimidine diphosphate + 4-Methyl-5-[2-(phosphonooxy)ethyl]-1,3-thiazole-2-carboxylate + 2 H+ <-> CO2 + Diphosphate + Thiamin monophosphate | cytosol | - | 585147.3.1641_5.peg | -
AMPMS2: 4-amino-2-methyl-5-phosphomethylpyrimidine synthetase | 5-amino-1-(5-phospho-D-ribosyl)imidazole + H2O + NAD+ -> 4-Amino-2-methyl-5-phosphomethylpyrimidine + 2 Formate + 3 H+ + NADH | cytosol | - | - | -
THII: tRNA uracil 4-sulfurtransferase | Adenylyl-[ThiS protein] + S-sulfanylcysteine-[IscS protein] + NADPH <-> AMP + HS-[IscS protein] + NADP+ + Thiocarboxy-[ThiS protein] | cytosol | - | 585147.3.1317_21.peg | -
THZPSN: thiazole phosphate synthesis | ATP + L-cysteine + 1-deoxy-D-xylulose 5-phosphate + L-tyrosine -> 4-Hydroxy-benzyl alcohol + 4-Methyl-5-(2-phosphoethyl)-thiazole + L-alanine + AMP + CO2 + H2O + H+ + Diphosphate | cytosol | - | unknown genes and SHAG_RS11050 | -

Genes: SHAG_RS13595, SHAG_RS13600, 585147.3.1643_18.peg, 585147.3.1317_21.peg, SHAG_RS11050, SHAG_RS09010, SHAG_RS13605, SHAG_RS13590, 585147.3.1641_5.peg